lane821s003037_bin.1.p (franciscozorrilla/soil_auxo): genome-scale metabolic model of an organism or community that the file does not name
File lane821s003037_bin.1.p.xml in the GitHub repository franciscozorrilla/soil_auxo.
Description: This model was built with CarveMe version 1.5.1

The model has 1835 reactions, 1277 metabolites and 1021 genes. Metabolites by compartment: cytosol 818, extracellular space 237, periplasm 222.
The model file names no subsystems; reactions are grouped by the subsystem or pathway that their identifiers have in BiGG, VMH, KEGG or MetaCyc, so a group may be only a fragment of its pathway.

Subsystems (reactions, genes):
- Exchange and demand reactions: 238, 0
- Transport, Inner Membrane: 173, 123
- Transport: 142, 156
- Transport, Outer Membrane Porin: 110, 1
- Alternate Carbon Metabolism: 106, 114
- Nucleotide Salvage Pathway: 104, 67
- Cofactor and Prosthetic Group Biosynthesis: 103, 104
- Glycerophospholipid metabolism: 93, 16
- Inorganic Ion Transport and Metabolism: 46, 32
- Cell Envelope Biosynthesis: 44, 32
- Transport, extracellular: 30, 27
- Membrane Lipid Metabolism: 27, 11
- Arginine and proline metabolism: 27, 26
- Murein Recycling: 26, 16
- Purine and Pyrimidine Biosynthesis: 25, 26
- Methionine Metabolism: 22, 15
- Transport, Outer Membrane: 21, 1
- Valine, leucine, and isoleucine metabolism: 21, 18
- Tyrosine, Tryptophan, and Phenylalanine Metabolism: 20, 27
- Amino acids and related molecules: 19, 14
- Glycolysis / Gluconeogenesis: 18, 30
- Amino Acid Metabolism: 15, 4
- Nucleotides and nucleic acids: 14, 11
- Threonine and Lysine Metabolism: 14, 16
- Cysteine Metabolism: 13, 14
- Folate Metabolism: 13, 14
- Carbohydrates and related molecules: 13, 16
- Pentose phosphate pathway: 13, 15
- Citric Acid Cycle: 11, 16
- Nitrogen metabolism: 11, 8
- Alanine and Aspartate Metabolism: 10, 12
- Histidine metabolism: 10, 12
- Oxidative Phosphorylation: 10, 20
- Glycine and Serine Metabolism: 9, 9
- Pyruvate metabolism: 9, 9
- Valine, leucine and isoleucine degradation: 9, 5
- Murein Biosynthesis: 9, 5
- Phosphate and sulfur: 8, 3
- Lipids: 7, 8
- Alternate Carbon and Nitrogen source, Amines and Polyamines Metabolism: 7, 0
- Mannan Metabolism: 7, 2
- Methylglyoxal Metabolism: 6, 9
- Membrane bioenergetics: 6, 12
- Aromatic Compounds Degradation, B Ketoadipate pathway: 5, 0
- 4 hydroxyphenylacetate catabolism: 5, 1
- Fatty Acid Degradation: 5, 2
- Nucleotide Metabolism: 5, 4
- Aromatic Compound degradation: 5, 2
- Transport of unknown mechanism: 5, 0
- Pyrimidine metabolism: 5, 3
- Fatty Acid Metabolism: 5, 0
- Xylan Metabolism: 5, 4
- Butanoate metabolism: 4, 2
- Vitamins and Cofactor Biosynthesis: 4, 3
- Starch and sucrose metabolism: 4, 4
- Reactions with no subsystem: 4, 1
- Glyoxylate Metabolism: 4, 2
- Fatty acid synthesis: 4, 11
- Glutamate metabolism: 4, 7
- Central Metabolism: 3, 7
- Glycine, serine and threonine metabolism: 3, 2
- Sulfur metabolism: 3, 1
- ATP-driven transport: 3, 9
- Purine metabolism: 3, 3
- Fatty acid activation: 3, 1
- Fructose and mannose metabolism: 3, 4
- Terpenoid backbone biosynthesis: 3, 0
- NAD Metabolism: 3, 3
- Cofactor and Prosthetic Group Metabolism: 3, 4
- Anaplerotic Reactions: 3, 4
- PHAs Metabolism: 2, 0
- Benzoate degradation: 2, 2
- Alanine, aspartate and glutamate metabolism: 2, 1
- Pentose and glucuronate interconversions: 2, 2
- Energy Production and Conversion: 2, 0
- Selenoamino acid metabolism: 2, 2
- Nucleotides: 2, 1
- Glycerolipid metabolism: 2, 3
- 1 2 Propanediol Catabolism: 2, 3
- Nicotinate and nicotinamide metabolism: 2, 2
- ROS Detoxification: 2, 2
- Alternate Carbon and Nitrogen source, D Amino acids Metabolism: 2, 0
- Folate biosynthesis: 2, 2
- Phenylacetyl-CoA pathway: 2, 2
- Pyrimidine catabolism: 2, 2
- Riboflavin metabolism: 2, 3
- Inositol Metabolism: 2, 3
- Cholesterol metabolism: 2, 2
- Galactose metabolism: 2, 2
- Glucan Metabolism: 2, 3
- Glutathione metabolism: 2, 2
- Nitrite metabolism: 2, 2
- Tyrosine metabolism: 2, 2
- Mannitol Metabolism: 2, 0
- Biomass and maintenance functions: 2, 2
- TCA cycle: 2, 2
- Thiamine metabolism: 2, 0
- Cofactor and Prosthetic Group Biosynthesis, Thiamine Metabolism: 1, 0
- Lysine biosynthesis: 1, 0
- Propanoate metabolism: 1, 1
- Alternate Carbon, Butanediol Metabolism: 1, 1
- Vitamins & Cofactor Biosynthesis: 1, 1
- Purine metabolism (De novo): 1, 2
- Phenylalanine, tyrosine and tryptophan biosynthesis: 1, 1
- arsenate detoxification II: 1, 1
- Cellulose Metabolism: 1, 1
- Other Amino Acid Metabolism: 1, 1
- Sulfite metabolism: 1, 2
- Glyoxylate and dicarboxylate metabolism: 1, 2
- Energy Metabolism: 1, 1
- Coenzymes and prosthetic groups: 1, 1
- Iron uptake and metabolism: 1, 0
- One carbon pool by folate: 1, 1
- Vitamin B12 and protoheme metabolism: 1, 0
- Calvin cycle/Pentose phosphate pathway: 1, 1
- Carbohydrate Metabolism: 1, 0
- Teichoic acid biosynthesis: 1, 2
- Fatty acid elongation: 1, 5
- Channel-type facilitator: 1, 5
- Laminarine Metabolism: 1, 2
- Aromatic Acid Breakdown: 1, 1
- Ubiquinone and other terpenoid-quinone biosynthesis: 1, 0
- Photorespiration/Glyoxylate Degredation: 1, 1
- Glycolysis: 1, 1
- Phenylalanine metabolism: 1, 0
- Translation: 1, 1
- Raffinose Metabolism: 1, 3
- Secondary transporters: 1, 1
- Redox Metabolism: 1, 0
- PEP-dependent transporter: 1, 0
- Tryptophan metabolism: 1, 3
- Aminosugar metabolism: 1, 1
- Amino sugar and nucleotide sugar metabolism: 1, 0

Biomass reaction Biomass reaction: 0.000223 10-Formyltetrahydrofolate + 0.513689 L-Alanine + 0.000223 S-Adenosyl-L-methionine + 0.295792 L-Arginine + 0.241055 L-Asparagine + 0.241055 L-Aspartate + 54.1248 ATP + 0.005205 Calcium + 0.005205 Chloride + 0.000576 Coenzyme A + 0.0001 Co2+ + 0.133508 CTP + 0.000709 Copper + 0.09158 L-Cysteine + 0.026166 DATP + 0.027017 DCTP + 0.027017 DGTP + 0.026166 DTTP + 0.000223 Flavin adenine dinucleotide oxidized + 0.006715 Fe2+ + 0.007808 Iron (Fe3+) + 0.26316 L-Glutamine + 0.26316 L-Glutamate + 0.612638 Glycine + 0.215096 GTP + 48.6015 H2O + 0.094738 L-Histidine + 0.290529 L-Isoleucine + 0.195193 Potassium + 0.450531 L-Leucine + 0.343161 L-Lysine + 0.153686 L-Methionine + 0.008675 Magnesium + 0.000223 5,10-Methylenetetrahydrofolate + 0.000691 Manganese + 0.0001 Menaquinol 8 + 0.001831 Nicotinamide adenine dinucleotide + 0.000447 Nicotinamide adenine dinucleotide phosphate + 0.185265 L-Phenylalanine + 0.221055 L-Proline + 0.000223 Pyridoxal 5'-phosphate + 0.000223 Riboflavin C17H20N4O6 + 0.215792 L-Serine + 0.004338 Sulfate + 0.000223 5,6,7,8-Tetrahydrofolate + 0.000223 Thiamine diphosphate + 0.253687 L-Threonine + 0.056843 L-Tryptophan + 0.137896 L-Tyrosine + 0.1 Undecaprenyl-diphospho-N-acetylmuramoyl-(N-acetylglucosamine)-L-ala-D-glu-meso-2,6-diaminopimeloyl-D-ala-D-ala + 0.144104 UTP + 0.423162 L-Valine + 0.000341 Zinc => 53.95 ADP + 53.95 H+ + 53.9457 Phosphate + 0.773903 Diphosphate